Pyruvate metabolism in Borrelia garinii BgVir
Subsystem of Path2Models BMID000000142324, a genome-scale metabolic model of Borrelia garinii BgVir. It holds 11 reactions and 7 genes.
The model assigns no subsystems; reactions are grouped by the KEGG pathway of their KEGG reaction, so a group may be only a fragment of its pathway. Arrows are two-way because the pipeline did not curate directions.

- H(+) + NADH(2-) + pyruvate ⇌ (S)-lactate + NAD(+) in the intracellular. (S)-Lactate:NAD+ oxidoreductase (EC 1.1.1.27), encoded by KK9_RS00420 [KK9_0086].
- 2 H(+) + pyruvate + 2 ferrocytochrome c ⇌ (S)-lactate + 2 ferricytochrome c in the intracellular. (S)-Lactate:ferricytochrome-c 2-oxidoreductase (EC 1.1.2.3), encoded by KK9_RS00420 [KK9_0086].
- pyruvate + (S)-malate ⇌ (S)-lactate + oxaloacetate in the intracellular. (S)-Lactate:oxaloacetate oxidoreductase (EC 1.1.99.7), encoded by KK9_RS00420 [KK9_0086].
- pyruvate + ATP ⇌ H(+) + ADP + phosphoenolpyruvate in the intracellular. ATP:pyruvate 2-O-phosphotransferase (EC 2.7.1.40), encoded by pyk [KK9_0352] or KK9_RS02305 [KK9_0484].
- pyruvate + ribonucleoside triphosphate ⇌ ribonucleoside diphosphate + phosphoenolpyruvate in the intracellular. NTP:pyruvate O2-phosphotransferase (EC 2.7.1.40), encoded by pyk [KK9_0352].
- H2O + pyruvate + ATP ⇌ 2 H(+) + AMP + phosphoenolpyruvate + phosphate in the intracellular. ATP:pyruvate,water phosphotransferase (EC 2.7.9.2), encoded by pyk [KK9_0352].
- CoA + acetoacetyl-CoA(4-) ⇌ 2 acetyl-CoA(4-) in the intracellular. Acetyl-CoA:acetyl-CoA C-acetyltransferase (EC 2.3.1.16, 2.3.1.9), encoded by KK9_RS00530 [KK9_0108].
- CoA + acetyl phosphate(2-) ⇌ acetyl-CoA(4-) + phosphate in the intracellular. acetyl-CoA:phosphate acetyltransferase (EC 2.3.1.8), encoded by pta [KK9_0614].
- acetyl phosphate(2-) + ADP ⇌ acetate + ATP in the intracellular. ATP:acetate phosphotransferase (EC 2.7.2.1, 2.7.2.15), encoded by KK9_RS03100 [KK9_0653].
- H2O + acetyl phosphate(2-) ⇌ H(+) + acetate + phosphate in the intracellular. Acetyl phosphate phosphohydrolase (EC 3.6.1.7), encoded by KK9_RS04230 [KK9_2001].
- acetyl phosphate(2-) + phosphate ⇌ diphosphate(3-) + acetate in the intracellular. diphosphate:acetate phosphotransferase (EC 2.7.2.12), encoded by KK9_RS03100 [KK9_0653].

Genes: KK9_RS00420, pyk, KK9_RS02305, KK9_RS00530, pta, KK9_RS03100, KK9_RS04230